Organism: Escherichia coli (strain UTI89 / UPEC)
Category: Metabolite Pathway / Metabolic
Propagated by homology from SMP0631271

Description:
Phospholipids are membrane components in E. coli. The major phospholipids of E. coli are phosphatidylethanolamine, phosphatidylglycerol, and cardiolipin. All phospholipids contain sn-glycerol-3-phosphate esterified with fatty acids at the sn-1 and sn-2 positions. The reaction starts from a glycerone phosphate (dihydroxyacetone phosphate) produced in glycolysis. The glycerone phosphate is transformed into an sn-glycerol 3-phosphate (glycerol 3 phosphate) by NADPH-driven glycerol-3-phosphate dehydrogenase. sn-Glycerol 3-phosphate is transformed to a 1-acyl-sn-glycerol 3-phosphate (lysophosphatidic acid). This can be achieved by an sn-glycerol-3-phosphate acyltransferase that interacts either with a long-chain acyl-CoA or with an acyl-[acp]. The 1-acyl-sn-glycerol 3-phosphate is transformed into a 1,2-diacyl-sn-glycerol 3-phosphate (phosphatidic acid) through a 1-acylglycerol-3-phosphate O-acyltransferase. This compound is then converted into a CPD-diacylglycerol through a CTP phosphatidate cytididyltransferase. CPD-diacylglycerol can be transformed either into an L-1-phosphatidylserine or an L-1-phosphatidylglycerol-phosphate through a phosphatidylserine synthase or a phosphatidylglycerophosphate synthase, respectively. The L-1-phosphatidylserine transforms into L-1-phosphatidylethanolamine through a phosphatidylserine decarboxylase. On the other hand, L-1-phosphatidylglycerol-phosphate gets transformed into an L-1-phosphatidyl-glycerol through a phosphatidylglycerophosphatase. These 2 products combine to produce a cardiolipin and an ethanolamine. The L-1 phosphatidyl-glycerol can also interact with cardiolipin synthase resulting in a glycerol and a cardiolipin.

References:
PMID 16585510

Pathway: Cardiolipin Biosynthesis CL(10:0(3-OH)/18:1(9Z)/10:0(3-OH)/18:1(9Z)) (SMP0669975)